Keratan sulfate synthesis in Homo sapiens
Subsystem of Naive_SpecificModel_matlab (HelikarLab/COMO), a genome-scale metabolic model of Homo sapiens. It holds 12 reactions and 8 genes.

1. Beta-N-acetylglucosaminylglycopeptide beta-1,4-galactosyltransferase, Golgi (G14T18g), EC 2.4.1.38
   Core 4 + 2 Uridine-5'-Diphosphate-D-Galactose => 2 H+ + Keratan Sulfate Ii Biosynthesis, Precursor 1 + 2 Uridine Diphosphate  (Golgi)
   Genes: B4GALT3 or B4GALT2 or B4GALT1 or B4GALT5
   Note: Keratan sulfate II biosynthesis NCD

2. Beta-N-acetylglucosaminylglycopeptide beta-1,4-galactosyltransferase, Golgi (G14T19g), EC 2.4.1.38
   Keratan Sulfate Ii Biosynthesis, Precursor 3 + Uridine-5'-Diphosphate-D-Galactose => H+ + Keratan Sulfate Ii Biosynthesis, Precursor 4 + Uridine Diphosphate  (Golgi)
   Genes: B4GALT5 or B4GALT2 or B4GALT3 or B4GALT1
   Note: Keratan sulfate II biosynthesis NCD

3. Beta-N-acetylglucosaminylglycopeptide beta-1,4-galactosyltransferase, Golgi (G14T2g), EC 2.4.1.38
   Keratan Sulfate Ii Biosynthesis, Precursor 1 + Uridine-5'-Diphosphate-D-Galactose => H+ + Keratan Sulfate Ii Biosynthesis, Precursor 2 + Uridine Diphosphate  (Golgi)
   Genes: B4GALT3 or B4GALT1 or B4GALT2 or B4GALT5
   Note: Keratan sulfate II biosynthesis NCD

4. Beta-N-acetylglucosaminylglycopeptide beta-1,4-galactosyltransferase, Golgi (G14T3g), EC 2.4.1.38
   Keratan Sulfate Ii Biosynthesis, Precursor 3 + Uridine-5'-Diphosphate-D-Galactose => H+ + Keratan Sulfate Ii Biosynthesis, Precursor 4 + Uridine Diphosphate  (Golgi)
   Genes: B4GALT3 or B4GALT1 or B4GALT2 or B4GALT5
   Note: Keratan sulfate II biosynthesis NCD

5. Galactose/N-acetylglucosamine 6-O-sulfotransferase, Golgi apparatus (S6T16g), EC 2.8.2.5
   Keratan Sulfate Ii Biosynthesis, Precursor 5 + 3'-Phosphoadenylyl Sulfate => H+ + Keratan Sulfate Ii Biosynthesis, Precursor 6 + Adenosine 3,5-Bismonophosphate  (Golgi)
   Genes: CHST5 or CHST2 or CHST4 or CHST6

6. Beta-N-acetylglucosaminylglycopeptide beta-1,4-galactosyltransferase, Golgi (G14T20g), EC 2.4.1.38
   Keratan Sulfate Ii Biosynthesis, Precursor 6 + Uridine-5'-Diphosphate-D-Galactose => H+ + Keratan Sulfate Ii Biosynthesis, Precursor 7 + Uridine Diphosphate  (Golgi)
   Genes: B4GALT3 or B4GALT1 or B4GALT2 or B4GALT5
   Note: Keratan sulfate II biosynthesis NCD

7. Galactose/N-acetylglucosamine 6-O-sulfotransferase, Golgi apparatus (S6T17g), EC 2.8.2.5
   Keratan Sulfate Ii Biosynthesis, Precursor 8 + 3'-Phosphoadenylyl Sulfate => H+ + Keratan Sulfate Ii Biosynthesis, Precursor 9 + Adenosine 3,5-Bismonophosphate  (Golgi)
   Genes: CHST5 or CHST2 or CHST4 or CHST6

8. Beta-N-acetylglucosaminylglycopeptide beta-1,4-galactosyltransferase, Golgi (G14T21g), EC 2.4.1.38
   Keratan Sulfate Ii Biosynthesis, Precursor 9 + Uridine-5'-Diphosphate-D-Galactose => H+ + Keratan Sulfate Ii Biosynthesis, Precursor 10 + Uridine Diphosphate  (Golgi)
   Genes: B4GALT3 or B4GALT1 or B4GALT2 or B4GALT5
   Note: Keratan sulfate II biosynthesis NCD

9. Galactose/N-acetylglucosamine 6-O-sulfotransferase, Golgi apparatus (S6T1g), EC 3.1.6.12
   Keratan Sulfate Ii Biosynthesis, Precursor 5 + 3'-Phosphoadenylyl Sulfate => H+ + Keratan Sulfate Ii Biosynthesis, Precursor 6 + Adenosine 3,5-Bismonophosphate  (Golgi)
   Genes: CHST5 or CHST2 or CHST4 or CHST6

10. Beta-N-acetylglucosaminylglycopeptide beta-1,4-galactosyltransferase, Golgi (G14T4g), EC 2.4.1.38
   Keratan Sulfate Ii Biosynthesis, Precursor 6 + Uridine-5'-Diphosphate-D-Galactose => H+ + Keratan Sulfate Ii Biosynthesis, Precursor 7 + Uridine Diphosphate  (Golgi)
   Genes: B4GALT3 or B4GALT1 or B4GALT2 or B4GALT5
   Note: Keratan sulfate II biosynthesis NCD

11. Galactose/N-acetylglucosamine 6-O-sulfotransferase, Golgi apparatus (S6T2g)
   Keratan Sulfate Ii Biosynthesis, Precursor 8 + 3'-Phosphoadenylyl Sulfate => H+ + Keratan Sulfate Ii Biosynthesis, Precursor 9 + Adenosine 3,5-Bismonophosphate  (Golgi)
   Genes: CHST5 or CHST2 or CHST4 or CHST6

12. Beta-N-acetylglucosaminylglycopeptide beta-1,4-galactosyltransferase, Golgi (G14T5g), EC 2.4.1.38
   Keratan Sulfate Ii Biosynthesis, Precursor 9 + Uridine-5'-Diphosphate-D-Galactose => H+ + Keratan Sulfate Ii Biosynthesis, Precursor 10 + Uridine Diphosphate  (Golgi)
   Genes: B4GALT5 or B4GALT1 or B4GALT2 or B4GALT3
   Note: Keratan sulfate II biosynthesis NCD

Genes: B4GALT3, B4GALT2, B4GALT1, B4GALT5, CHST5, CHST2, CHST4, CHST6